Glyoxylate Metabolism in an organism or community that the file does not name
Subsystem of ST32111_grampos_2022gapclosed (jeremymchacon/comets_protocols), a genome-scale metabolic model of an organism or community that the file does not name. It holds 4 reactions and 4 genes.
The model file names no subsystems; reactions are grouped by the subsystem or pathway that their identifiers have in BiGG, VMH, KEGG or MetaCyc, so a group may be only a fragment of its pathway.

reaction | equation | compartment | EC | gene rule | PMID
Glyoxalate carboligase | 2 Glyoxylate + H+ → 2-Hydroxy-3-oxopropanoate + CO2 | cytosol | 4.1.1.47 | G_ST2785554312 or ST2785559938 | -
Glycerate kinase | ATP + (R)-Glycerate → 3-Phospho-D-glycerate + ADP + H+ | cytosol | 2.7.1.31 | ST2785554219 | -
Glycolate dehydrogenase (NAD) | Glyoxylate + H+ + NADH → Glycolate + NAD+ | cytosol | 1.1.1.79 | ST2785553598 | -
OXACOAL | ATP + CoA + Oxalate → AMP + Oxalyl-CoA + Diphosphate | cytosol | 6.2.1.8 | - | -

Genes: G_ST2785554312, ST2785559938, ST2785554219, ST2785553598